Cardiolipin Biosynthesis CL(22:5(7Z,10Z,13Z,16Z,19Z)/18:0/20:2(11Z,14Z)/18:1(9Z)) (SMP0695879)

Organism: Rattus norvegicus
Category: Metabolite Pathway / Metabolic
Propagated by homology from SMP0239148

Description:
Cardiolipin (CL) is an important component of the inner mitochondrial membrane where it constitutes about 20% of the total lipid composition. It is essential for the optimal function of numerous enzymes that are involved in mitochondrial energy metabolism (Wikipedia). Cardiolipin biosynthesis occurs mainly in the mitochondria, but there also exists an alternative synthesis route for CDP-diacylglycerol that takes place in the endoplasmic reticulum. This second route may supplement this pathway. All membrane-localized enzymes are coloured dark green in the image. First, dihydroxyacetone phosphate (or glycerone phosphate) from glycolysis is used by the cytosolic enzyme glycerol-3-phosphate dehydrogenase [NAD(+)] to synthesize sn-glycerol 3-phosphate. Second, the mitochondrial outer membrane enzyme glycerol-3-phosphate acyltransferase esterifies an acyl-group to the sn-1 position of sn-glycerol 3-phosphate to form 1-acyl-sn-glycerol 3-phosphate (lysophosphatidic acid or LPA). Third, the enzyme 1-acyl-sn-glycerol-3-phosphate acyltransferase converts LPA into phosphatidic acid (PA or 1,2-diacyl-sn-glycerol 3-phosphate) by esterifying an acyl-group to the sn-2 position of the glycerol backbone. PA is then transferred to the inner mitochondrial membrane to continue cardiolipin synthesis. Fourth, magnesium-dependent phosphatidate cytidylyltransferase catalyzes the conversion of PA into CDP-diacylglycerol. Fifth, CDP-diacylglycerol--glycerol-3-phosphate 3-phosphatidyltransferase synthesizes phosphatidylglycerophosphate (PGP). Sixth, phosphatidylglycerophosphatase and protein-tyrosine phosphatase dephosphorylates PGP to form phosphatidylglycerol (PG). Last, cardiolipin synthase catalyzes the synthesis of cardiolipin by transferring a phosphatidyl group from a second CDP-diacylglycerol to PG. It requires a divalent metal cation cofactor.

References:
PMID 15057822, PMID 22673903, PMID 15489334, PMID 15632090